Glycerophospholipid metabolism in Bifidobacterium ruminantium
Subsystem of 78346.0 (lanl/friendlyNets), a genome-scale metabolic model of Bifidobacterium ruminantium. It holds 5 reactions and 2 genes.
The model file names no subsystems; reactions are grouped by the subsystem or pathway that their identifiers have in BiGG, VMH, KEGG or MetaCyc, so a group may be only a fragment of its pathway.

1. sn-Glycero-3-phosphocholine glycerophosphohydrolase, EC 3.1.4.2, 3.1.4.46
   Glycerophosphocholine + H2O → Choline + H+ + Glycerol-3-phosphate  (cytosol)
   Genes: MBM6747062.1

2. sn-Glycerol-3-phosphate:NADP+ 2-oxidoreductase, EC 1.1.1.94
   NADP + Glycerol-3-phosphate ⇌ NADPH + H+ + Glycerone-phosphate  (cytosol)
   Genes: MBM6747540.1

3. sn-Glycerol-3-phosphate:NAD+ 2-oxidoreductase, EC 1.1.1.8, 1.1.1.94
   NAD + Glycerol-3-phosphate ⇌ NADH + H+ + Glycerone-phosphate  (cytosol)
   Genes: MBM6747540.1

4. CTP:sn-glycerol-3-phosphate cytidylyltransferase, EC 2.7.7.39
   CTP + Glycerol-3-phosphate → PPi + CDPglycerol  (cytosol)

5. sn-Glycero-3-phosphoethanolamine glycerophosphohydrolase, EC 3.1.4.2, 3.1.4.46
   H2O + Glycerophosphoethanolamine → Aminoethanol + H+ + Glycerol-3-phosphate  (cytosol)
   Genes: MBM6747062.1

Genes: MBM6747540.1, MBM6747062.1